One subsystem of 1752-0509-4-140-s5 (pvilaca/metabolicmodels), a genome-scale metabolic model of Mus musculus: 10 reactions and 13 genes.

1. 4-aminobutyrate transaminase, reversible (mitochondrial), EC 2.6.1.19
   4-Aminobutanoate + 2-Oxoglutarate <=> glu-L(m) + Succinic semialdehyde  (mitochondrion)
   Genes: (Abat) or (Abat)

2. Succinate-semialdehyde:NAD+ oxidoreductase, mitochondria, EC 1.2.1.16, 1.2.1.24
   H2O + NAD+ + Succinic semialdehyde => 2 H+ + NADH + Succinate  (mitochondrion)
   Genes: (Aldh5a1) or (Aldh5a1)

3. L-alanine transaminase, EC 2.6.1.2
   2-Oxoglutarate + ala-L(c) <=> glu-L(c) + Pyruvate  (cytosol)
   Genes: (Gpt) or (Gpt2)

4. Glutamine synthetase, EC 6.3.1.2
   ATP C10H12N5O13P3 + glu-L(c) + Ammonium => ADP C10H12N5O10P2 + gln-L(c) + H+ + Phosphate  (cytosol)
   Genes: (Glul) or (Lgsn)

5. Glutamate Decarboxylase, EC 4.1.1.15
   glu-L(c) + H+ => 4-Aminobutanoate + CO2  (cytosol)
   Genes: (Gad1) or (Gad2) or (Gad1)

6. Carbamoyl-phosphate synthase (ammonia) (mitochondria, EC 6.3.4.16, 6.3.5.5
   2 ATP C10H12N5O13P3 + Bicarbonate + Ammonium => 2 ADP C10H12N5O10P2 + Carbamoyl phosphate + 2 H+ + Phosphate  (mitochondrion)
   Genes: (Cps1) or (Cps1)

7. Glutaminase (mitochondrial), EC 1.4.1.13, 1.4.7.1, 3.5.1.2
   gln-L(m) + H2O => glu-L(m) + Ammonium  (mitochondrion)
   Genes: (Gls) or (Gls2) or (Gls2)

8. GTHO
   Oxidized glutathione + H+ + NADPH => 2 Reduced glutathione + NADP+  (cytosol)
   Genes: Gsr

9. Glutathione oxidoreductase, EC 1.8.1.7
   Oxidized glutathione + H+ + NADPH => 2 Reduced glutathione + NADP+  (mitochondrion)
   Genes: Gsr

10. 1 pyrroline 5 carboxylate dehydrogenase  mitochondrial, EC 1.2.1.88, 1.5.1.12
   1-Pyrroline-5-carboxylate + 2 H2O + NAD+ => glu-L(m) + H+ + NADH  (mitochondrion)
   Genes: (Aldh4a1) or (Aldh4a1)

Genes: Abat, Gpt, Gpt2, Cps1, Glul, Lgsn, Gad1, Gad2, Gls, Gls2, Gsr, Aldh4a1, Aldh5a1

Subsystem: Glutamate metabolism